Phenylobacterium-zucineum (paromita98/RECONSTRUCTION-OF-GENOME-SCALE-METABOLIC-MODEL): linamarin degradation
Organism: Phenylobacterium zucineum
15 reactions and 1 gene.

- H2O + CELB => 2 beta-D-Glucose in the cytosol. cellobiose glucohydrolase (EC 3.2.1.21), encoded by NC_011144_1_3347419_3345638.
- H2O + CELB => 2 D-Glucose in the cytosol. cellobiose glucohydrolase (EC 3.2.1.21), encoded by NC_011144_1_3347419_3345638.
- H2O + alpha-Methyl-D-glucoside <=> D-Glucose + Methanol in the cytosol. beta-glucosidase (methyl-alpha-D-glucoside) (EC 3.2.1.21), encoded by NC_011144_1_3347419_3345638.
- H2O + beta-Methylglucoside <=> D-Glucose + Methanol in the cytosol. beta-glucosidase (EC 3.2.1.21), encoded by NC_011144_1_3347419_3345638.
- H2O + beta-D-Glucosyl-2-coumarinate => D-Glucose + 2-Coumarinate in the cytosol. beta-D-Glucosyl-2-coumarinate glucohydrolase (EC 3.2.1.21), encoded by NC_011144_1_3347419_3345638.
- H2O + D-Glucoside => D-Glucose + ROH in the cytosol. D-Glucoside glucohydrolase (EC 3.2.1.21), encoded by NC_011144_1_3347419_3345638.
- H2O + Cyanoglycoside => D-Glucose + Cyanohydrin in the cytosol. Cyanoglycoside glucohydrolase (EC 3.2.1.21), encoded by NC_011144_1_3347419_3345638.
- H2O + beta-Cellobiose => 2 beta-D-Glucose in the cytosol. cellobiose glucohydrolase (EC 3.2.1.21), encoded by NC_011144_1_3347419_3345638.
- H2O + alpha-Cellobiose => 2 ALPHA-D-GLUCOSE in the cytosol. cellobiose glucohydrolase (EC 3.2.1.21), encoded by NC_011144_1_3347419_3345638.
- H2O + Cyanoglycoside => beta-D-Glucose + Cyanohydrin in the cytosol. Cyanoglycoside glucohydrolase (EC 3.2.1.21), encoded by NC_011144_1_3347419_3345638.
- H2O + Cyanoglycoside => Cyanohydrin + ALPHA-D-GLUCOSE in the cytosol. Cyanoglycoside glucohydrolase (EC 3.2.1.21), encoded by NC_011144_1_3347419_3345638.
- H2O + beta-D-Glucosyl-2-coumarinate => beta-D-Glucose + 2-Coumarinate in the cytosol. beta-D-Glucosyl-2-coumarinate glucohydrolase (EC 3.2.1.21), encoded by NC_011144_1_3347419_3345638.
- H2O + beta-D-Glucosyl-2-coumarinate => 2-Coumarinate + ALPHA-D-GLUCOSE in the cytosol. beta-D-Glucosyl-2-coumarinate glucohydrolase (EC 3.2.1.21), encoded by NC_011144_1_3347419_3345638.
- H2O + Cellulose => beta-D-Glucose in the cytosol. 1,4-beta-D-Glucan glucohydrolase (EC 3.2.1.21), encoded by NC_011144_1_3347419_3345638.
- 499 H2O + Cellulose-e0 => 500 D-Glucose in the extracellular space. Extracellular cellulose degradation (EC 3.2.1.21), encoded by NC_011144_1_3347419_3345638.